One subsystem of Model Exported from COBRA Toolbox (emilpaulitz/PCM), a genome-scale metabolic model of Arabidopsis thaliana: 25 reactions and 17 genes.

1. CBP synthase, EC 6.3.5.5
   H2O, water + 2 Adenosine 5-triphosphate + Glutamine + Bicarbonate + 3.84034 prot_Q42601 + 1.39063 prot_Q9LVW7 => 2 Adenosine 5-diphosphate + Orthophosphate + Glutamate + 2 H+, proton + Carbamoyl phosphate  (chloroplast)
   Genes: CARB [At1g29900] and CARA [At3g27740]

2. ATP:N-acetyl-L-glutamate 5-phosphotransferase (reversible), EC 2.7.2.8
   Adenosine 5-diphosphate + N-Acetyl-L-glutamate 5-phosphate + 0.0542148 prot_Q9SCL7 => Adenosine 5-triphosphate + H+, proton + N-Acetyl-L-glutamate  (chloroplast)
   Genes: NAGK [At3g57560]

3. Gln synthetase, EC 6.3.1.2
   Adenosine 5-triphosphate + Glutamate + Ammonia + 1.52218 prot_Q8GXW5 => Adenosine 5-diphosphate + Orthophosphate + Glutamine + H+, proton  (chloroplast)
   Genes: GLN1;5 [At1g48470]

4. acetyl-CoA:L-glutamate N-acetyltransferase, EC 2.3.1.1
   [FA0705] CoA 2:0 [Acetyl coenzyme A] + Glutamate + H+, proton + 23.9241 prot_Q84JF4 => N-Acetyl-L-glutamate + Coenzyme A  (chloroplast)
   Genes: NAGS1 [At2g22910]

5. acetyl-CoA:L-glutamate N-acetyltransferase (reversible), EC 2.3.1.1
   N-Acetyl-L-glutamate + Coenzyme A + 23.9241 prot_Q84JF4 => [FA0705] CoA 2:0 [Acetyl coenzyme A] + Glutamate + H+, proton  (chloroplast)
   Genes: NAGS1 [At2g22910]

6. acetyl-CoA:L-glutamate N-acetyltransferase, EC 2.3.1.1
   [FA0705] CoA 2:0 [Acetyl coenzyme A] + Glutamate + H+, proton + 17.3483 prot_Q9ZUR7 => N-Acetyl-L-glutamate + Coenzyme A  (chloroplast)
   Genes: AT2G37500 [At2g37500]

7. acetyl-CoA:L-glutamate N-acetyltransferase (reversible), EC 2.3.1.1
   N-Acetyl-L-glutamate + Coenzyme A + 17.3483 prot_Q9ZUR7 => [FA0705] CoA 2:0 [Acetyl coenzyme A] + Glutamate + H+, proton  (chloroplast)
   Genes: AT2G37500 [At2g37500]

8. acetyl-CoA:L-glutamate N-acetyltransferase, EC 2.3.1.1
   [FA0705] CoA 2:0 [Acetyl coenzyme A] + Glutamate + H+, proton + 24.0011 prot_B5X4Z4 => N-Acetyl-L-glutamate + Coenzyme A  (chloroplast)
   Genes: NAGS2 [At4g37670]

9. acetyl-CoA:L-glutamate N-acetyltransferase (reversible), EC 2.3.1.1
   N-Acetyl-L-glutamate + Coenzyme A + 24.0011 prot_B5X4Z4 => [FA0705] CoA 2:0 [Acetyl coenzyme A] + Glutamate + H+, proton  (chloroplast)
   Genes: NAGS2 [At4g37670]

10. Gln synthetase, EC 6.3.1.2
   Adenosine 5-triphosphate + Glutamate + Ammonia + 1.53392 prot_Q8LCE1 => Adenosine 5-diphosphate + Orthophosphate + Glutamine + H+, proton  (chloroplast)
   Genes: GSR2 [At1g66200]

11. 2-(Nomega-L-arginino)succinate arginine-lyase (fumarate-forming) (reversible), EC 4.3.2.1
   L-Arginine + 2 H+, proton + Fumarate + 0.00545241 prot_Q9LEU8 => N-(L-Arginino)succinate  (chloroplast)
   Genes: AT5G10920 [At5g10920]

12. 2-(Nomega-L-arginino)succinate arginine-lyase (fumarate-forming), EC 4.3.2.1
   N-(L-Arginino)succinate + 0.00545241 prot_Q9LEU8 => L-Arginine + 2 H+, proton + Fumarate  (chloroplast)
   Genes: AT5G10920 [At5g10920]

13. N2-Acetyl-L-ornithine:L-glutamate N-acetyltransferase, EC 2.3.1.35
   Glutamate + H+, proton + N-Acetylornithine + 0.273367 prot_Q9ZUR7 => L-Ornithine + N-Acetyl-L-glutamate  (chloroplast)
   Genes: AT2G37500 [At2g37500]

14. Carbamoyl-phosphate:L-ornithine carbamoyltransferase, EC 2.1.3.3
   L-Ornithine + Carbamoyl phosphate + 0.0151859 prot_O50039 => Orthophosphate + L-Citrulline  (chloroplast)
   Genes: OTC [At1g75330]

15. Carbamoyl-phosphate:L-ornithine carbamoyltransferase (reversible), EC 2.1.3.3
   Orthophosphate + L-Citrulline + 0.126549 prot_O50039 => L-Ornithine + Carbamoyl phosphate  (chloroplast)
   Genes: OTC [At1g75330]

16. L-Citrulline:L-aspartate ligase (AMP-forming), EC 6.3.4.5
   Adenosine 5-triphosphate + Aspartate + L-Citrulline + 0.866985 prot_Q9SZX3 => Adenosine 5-monophosphate + Diphosphate, Pyrophosphate + N-(L-Arginino)succinate  (chloroplast)
   Genes: AT4G24830 [At4g24830]

17. ATP:N-acetyl-L-glutamate 5-phosphotransferase, EC 2.7.2.8
   Adenosine 5-triphosphate + H+, proton + N-Acetyl-L-glutamate + 0.0542148 prot_Q9SCL7 => Adenosine 5-diphosphate + N-Acetyl-L-glutamate 5-phosphate  (chloroplast)
   Genes: NAGK [At3g57560]

18. N-acetyl-L-glutamate-5-semialdehyde:NADP+ 5-oxidoreductase (phosphrylating) (reversible), EC 1.2.1.38
   Nicotinamide adenine dinucleotide phosphate - reduced + N-Acetyl-L-glutamate 5-phosphate + 8.29977 prot_Q93Z70 => Nicotinamide adenine dinucleotide phosphate + Orthophosphate + H+, proton + N-Acetyl-L-glutamate 5-semialdehyde  (chloroplast)
   Genes: AT2G19940 [At2g19940]

19. N2-Acetyl-L-ornithine:2-oxoglutarate aminotransferase, EC 2.6.1.11
   alpha-Ketoglutarate, 2-Oxoglutarate + H+, proton + N-Acetylornithine + 8.75036 prot_Q9M8M7 => Glutamate + N-Acetyl-L-glutamate 5-semialdehyde  (chloroplast)
   Genes: WIN1 [At1g80600]

20. Gln synthetase, EC 6.3.1.2
   Adenosine 5-triphosphate + Glutamate + Ammonia + 1.50998 prot_Q9LVI8 => Adenosine 5-diphosphate + Orthophosphate + Glutamine + H+, proton  (chloroplast)
   Genes: GLN1.3 [At3g17820]

21. N-acetyl-L-glutamate-5-semialdehyde:NADP+ 5-oxidoreductase (phosphrylating), EC 1.2.1.38
   Nicotinamide adenine dinucleotide phosphate + Orthophosphate + H+, proton + N-Acetyl-L-glutamate 5-semialdehyde + 8.29977 prot_Q93Z70 => Nicotinamide adenine dinucleotide phosphate - reduced + N-Acetyl-L-glutamate 5-phosphate  (chloroplast)
   Genes: AT2G19940 [At2g19940]

22. Gln synthetase, EC 6.3.1.2
   Adenosine 5-triphosphate + Glutamate + Ammonia + 1.52531 prot_Q9FMD9 => Adenosine 5-diphosphate + Orthophosphate + Glutamine + H+, proton  (chloroplast)
   Genes: GLN1;4 [At5g16570]

23. Gln synthetase, EC 6.3.1.2
   Adenosine 5-triphosphate + Glutamate + Ammonia + 1.85489 prot_Q43127 => Adenosine 5-diphosphate + Orthophosphate + Glutamine + H+, proton  (chloroplast)
   Genes: GS2 [At5g35630]

24. Gln synthetase, EC 6.3.1.2
   Adenosine 5-triphosphate + Glutamate + Ammonia + 1.53032 prot_Q56WN1 => Adenosine 5-diphosphate + Orthophosphate + Glutamine + H+, proton  (chloroplast)
   Genes: GSR 1 [At5g37600]

25. N2-Acetyl-L-ornithine:2-oxoglutarate aminotransferase (reversible), EC 2.6.1.11
   Glutamate + N-Acetyl-L-glutamate 5-semialdehyde + 8.75036 prot_Q9M8M7 => alpha-Ketoglutarate, 2-Oxoglutarate + H+, proton + N-Acetylornithine  (chloroplast)
   Genes: WIN1 [At1g80600]

Genes: CARB, CARA, GLN1;5, GSR2, GLN1.3, GLN1;4, GS2, GSR 1, NAGS1, AT2G37500, NAGS2, AT5G10920, OTC, AT4G24830, WIN1, NAGK, AT2G19940

Subsystem: MetaCyc:L-arginine biosynthesis II (acetyl cycle)